Cardiolipin Biosynthesis CL(18:1(9Z)/18:1(11Z)/18:2(9Z,12Z)/16:1(9Z)) (SMP0094462, PW095483)

Organism: Rattus norvegicus
Category: Metabolic

Description:
Cardiolipin (CL) is an important component of the inner mitochondrial membrane where it constitutes about 20% of the total lipid composition. It is essential for the optimal function of numerous enzymes that are involved in mitochondrial energy metabolism (Wikipedia). Cardiolipin biosynthesis occurs mainly in the mitochondria, but there also exists an alternative synthesis route for CDP-diacylglycerol that takes place in the endoplasmic reticulum. This second route may supplement this pathway. All membrane-localized enzymes are coloured dark green in the image. First, dihydroxyacetone phosphate (or glycerone phosphate) from glycolysis is used by the cytosolic enzyme glycerol-3-phosphate dehydrogenase [NAD(+)] to synthesize sn-glycerol 3-phosphate. Second, the mitochondrial outer membrane enzyme glycerol-3-phosphate acyltransferase esterifies an acyl-group to the sn-1 position of sn-glycerol 3-phosphate to form 1-acyl-sn-glycerol 3-phosphate (lysophosphatidic acid or LPA). Third, the enzyme 1-acyl-sn-glycerol-3-phosphate acyltransferase converts LPA into phosphatidic acid (PA or 1,2-diacyl-sn-glycerol 3-phosphate) by esterifying an acyl-group to the sn-2 position of the glycerol backbone. PA is then transferred to the inner mitochondrial membrane to continue cardiolipin synthesis. Fourth, magnesium-dependent phosphatidate cytidylyltransferase catalyzes the conversion of PA into CDP-diacylglycerol. Fifth, CDP-diacylglycerol--glycerol-3-phosphate 3-phosphatidyltransferase synthesizes phosphatidylglycerophosphate (PGP). Sixth, phosphatidylglycerophosphatase and protein-tyrosine phosphatase dephosphorylates PGP to form phosphatidylglycerol (PG). Last, cardiolipin synthase catalyzes the synthesis of cardiolipin by transferring a phosphatidyl group from a second CDP-diacylglycerol to PG. It requires a divalent metal cation cofactor.

Reactions and transport:
1. NADH + Dihydroxyacetone phosphate + Hydrogen Ion => NAD + Glycerol 3-phosphate; catalyst: Glycerol-3-phosphate dehydrogenase [NAD(+)], cytoplasmic (Gpd1l)
2. Oleoyl-CoA + Glycerol 3-phosphate => Coenzyme A + LPA(18:1(9Z)/0:0); catalyst: Glycerol-3-phosphate acyltransferase 2, mitochondrial (Gpat2)
3. LPA(18:1(9Z)/0:0) + cis-Vaccenoyl-CoA => Coenzyme A + PA(18:1(9Z)/18:1(11Z)); catalyst: 1-acylglycerol-3-phosphate O-acyltransferase 1
4. Transport: PA(18:1(9Z)/18:1(11Z)) [Mitochondrial Outer Membrane] => PA(18:1(9Z)/18:1(11Z)) [Mitochondrial Inner Membrane]
5. Cytidine triphosphate + PA(18:1(9Z)/18:1(11Z)) => CDP-DG(18:1(9Z)/18:1(11Z)) + Pyrophosphate; catalyst: Phosphatidate cytidylyltransferase (Cds2); EC 2.7.7.41
6. CDP-DG(18:1(9Z)/18:1(11Z)) + Glycerol 3-phosphate => Cytidine monophosphate + PGP(18:1(9Z)/18:1(11Z)); catalyst: CDP-diacylglycerol--glycerol-3-phosphate 3-phosphatidyltransferase (Pgs1); EC 2.7.8.5
7. Water + PGP(18:1(9Z)/18:1(11Z)) => PG(18:1(9Z)/18:1(11Z)) + Phosphate; catalyst: Phosphatidylglycerophosphatase and protein-tyrosine phosphatase 1 (Ptpmt1)
8. PG(18:1(9Z)/18:1(11Z)) + CDP-DG(18:2(9Z,12Z)/16:1(9Z)) => Cytidine monophosphate + CL(18:1(9Z)/18:1(11Z)/18:2(9Z,12Z)/16:1(9Z)); catalyst: Cardiolipin synthase (CMP-forming) (Crls1)

Linked pathways:
Glycolysis via Dihydroxyacetone phosphate

Proteins:
Phosphatidate cytidylyltransferase (Cds2, G3V8W2); Phosphatidylglycerophosphatase and protein-tyrosine phosphatase 1 (Ptpmt1, G3V7B6); CDP-diacylglycerol--glycerol-3-phosphate 3-phosphatidyltransferase (Pgs1, D4A5W8); Cardiolipin synthase (CMP-forming) (Crls1, Q5U2V5); Glycerol-3-phosphate dehydrogenase [NAD(+)] (Gpd1l, D3ZAP9); Glycerol-3-phosphate acyltransferase 2, mitochondrial (Gpat2, D3ZI76); 1-acylglycerol-3-phosphate O-acyltransferase 1

Metabolites:
CDP-DG(18:1(9Z)/18:1(11Z)); CDP-DG(18:2(9Z,12Z)/16:1(9Z)); CL(18:1(9Z)/18:1(11Z)/18:2(9Z,12Z)/16:1(9Z)); Coenzyme A; Cytidine monophosphate; Cytidine triphosphate; Dihydroxyacetone phosphate; Glycerol 3-phosphate; Hydrogen Ion; LPA(18:1(9Z)/0:0); NAD; NADH; Oleoyl-CoA; PA(18:1(9Z)/18:1(11Z)); PG(18:1(9Z)/18:1(11Z)); PGP(18:1(9Z)/18:1(11Z)); Phosphate; Pyrophosphate; Water; cis-Vaccenoyl-CoA